EMBL GEMs Anaerococcus obesiensis ph10: 4 hydroxyphenylacetate catabolism
Organism: Anaerococcus obesiensis ph10
5 reactions and 1 gene.
The model file names no subsystems; reactions are grouped by the subsystem or pathway that their identifiers have in BiGG, VMH, KEGG or MetaCyc, so a group may be only a fragment of its pathway.

reaction | equation | compartment | EC | gene rule | PMID
4 hydroxyphenylacetate 3 monooxygenase FADH2 | Flavin adenine dinucleotide reduced + O2 + 4-Hydroxyphenylacetate -> Flavin adenine dinucleotide oxidized + H2O + 3-4-Dihydroxyphenylacetate | cytosol | 1.14.14.9 | - | -
3 4 dihydroxyphenylacetate 2 3 dioxygenase | O2 + 3-4-Dihydroxyphenylacetate -> H+ + 2-Hydroxy-5-carboxymethylmuconate-Semialdehyde | cytosol | 1.13.11.15 | - | -
4 carboxy 2 hydroxymuconate 6 semialdehyde dehydrogenase | H2O + Nicotinamide adenine dinucleotide + 2-Hydroxy-5-carboxymethylmuconate-Semialdehyde -> 2 H+ + Nicotinamide adenine dinucleotide - reduced + 5-Carboxymethyl-2-hydroxymuconate | cytosol | 1.2.1.60 | - | -
5 carboxymethyl 2 hydroxymuconate delta isomerase | 5-Carboxymethyl-2-hydroxymuconate -> 5-Carboxy-2-oxohept-3-enedioate | cytosol | 5.3.3.10 | - | -
5 carboxy 2 oxohept 3 enedioate decarboxylation | H+ + 5-Carboxy-2-oxohept-3-enedioate -> CO2 + 2-Hydroxyhepta-2-4-dienedioate | cytosol | - | WP_019118954.1 | -